One subsystem of bin48.mdl (vicru93/Community-scale-metabolic-modelling-in-AD), a genome-scale metabolic model of an organism or community that the file does not name: 3 reactions and 14 genes.
The model file names no subsystems; reactions are grouped by the subsystem or pathway that their identifiers have in BiGG, VMH, KEGG or MetaCyc, so a group may be only a fragment of its pathway.

1. ATP:glycerol 3-phosphotransferase, EC 2.7.1.30
   ATP + Glycerol → ADP + H+ + Glycerol-3-phosphate  (cytosol)
   Genes: bin48.fa_assembly.RAST.CDS.2640_mRNA and bin48.fa_assembly.RAST.CDS.2527_mRNA and bin48.fa_assembly.RAST.CDS.2527 and bin48.fa_assembly.RAST.CDS.2640
   Rhea 21647; KEGG R00847; MetaNetX MNXR100348

2. Glycerol:NAD+ oxidoreductase, EC 1.1.1.21, 1.1.1.72, 1.1.1.1, 1.1.1.-
   NAD + Glycerol ⇌ NADH + H+ + D-Glyceraldehyde  (cytosol)
   Genes: bin48.fa_assembly.RAST.CDS.2633_mRNA and bin48.fa_assembly.RAST.CDS.1743 and bin48.fa_assembly.RAST.CDS.1535_mRNA and bin48.fa_assembly.RAST.CDS.1743_mRNA and bin48.fa_assembly.RAST.CDS.1535 and bin48.fa_assembly.RAST.CDS.2633
   Rhea 30030; KEGG R01036; MetaNetX MNXR95709

3. D-Glyceraldehyde:NAD+ oxidoreductase, EC 1.2.1.3
   H2O + NAD + D-Glyceraldehyde → NADH + 2 H+ + Glycerate  (cytosol)
   Genes: bin48.fa_assembly.RAST.CDS.1898_mRNA and bin48.fa_assembly.RAST.CDS.462_mRNA and bin48.fa_assembly.RAST.CDS.462 and bin48.fa_assembly.RAST.CDS.1898
   Rhea 36048, 30784; KEGG R01752; MetaNetX MNXR141907, MNXR100310

Genes: bin48.fa_assembly.RAST.CDS.2640_mRNA, bin48.fa_assembly.RAST.CDS.2527_mRNA, bin48.fa_assembly.RAST.CDS.2527, bin48.fa_assembly.RAST.CDS.2640, bin48.fa_assembly.RAST.CDS.2633_mRNA, bin48.fa_assembly.RAST.CDS.1743, bin48.fa_assembly.RAST.CDS.1535_mRNA, bin48.fa_assembly.RAST.CDS.1743_mRNA, bin48.fa_assembly.RAST.CDS.1535, bin48.fa_assembly.RAST.CDS.2633, bin48.fa_assembly.RAST.CDS.1898_mRNA, bin48.fa_assembly.RAST.CDS.462_mRNA, bin48.fa_assembly.RAST.CDS.462, bin48.fa_assembly.RAST.CDS.1898

Subsystem: Glycerolipid metabolism